Glycine, serine and threonine metabolism - Salmonella enterica subsp. enterica serovar Heidelberg B182
KEGG pathway shb00260
Organism: Salmonella enterica subsp. enterica serovar Heidelberg B182 (Prokaryotes > Bacteria > Enterobacteria > Salmonella)
Derived from the reference map by orthology, which does not show that the pathway is active here.
Class: Metabolism > Amino acid metabolism

Serine is derived from 3-phospho-D-glycerate, an intermediate of glycolysis, and glycine is derived from serine. Threonine is an essential amino acid, which animals cannot synthesize. In bacteria and plants, threonine is derived from aspartate.

[Threonine biosynthesis, aspartate => homoserine => threonine (module M00018, complete in this genome)]
1) L-Aspartate => 4-Phospho-L-aspartate. ATP + L-Aspartate <=> ADP + 4-Phospho-L-aspartate (R00480, EC 2.7.2.4). Catalysed by aspartate kinase: SU5_0296; bifunctional aspartokinase / homoserine dehydrogenase 1: SU5_0639; bifunctional aspartokinase / homoserine dehydrogenase 2: SU5_0199.
2) 4-Phospho-L-aspartate => L-Aspartate 4-semialdehyde. L-Aspartate 4-semialdehyde + Orthophosphate + NADP+ <=> 4-Phospho-L-aspartate + NADPH + H+ (R02291, EC 1.2.1.11). Catalysed by aspartate-semialdehyde dehydrogenase: SU5_04014.
3) L-Aspartate 4-semialdehyde <=> L-Homoserine. L-Homoserine + NAD+ <=> L-Aspartate 4-semialdehyde + NADH + H+ (R01773, EC 1.1.1.3). Catalysed by bifunctional aspartokinase / homoserine dehydrogenase 1: SU5_0639; bifunctional aspartokinase / homoserine dehydrogenase 2: SU5_0199. Alternatively: L-Homoserine + NADP+ <=> L-Aspartate 4-semialdehyde + NADPH + H+ (R01775, EC 1.1.1.3). Catalysed by bifunctional aspartokinase / homoserine dehydrogenase 1: SU5_0639; bifunctional aspartokinase / homoserine dehydrogenase 2: SU5_0199.
4) L-Homoserine => O-Phospho-L-homoserine. ATP + L-Homoserine <=> ADP + O-Phospho-L-homoserine (R01771, EC 2.7.1.39). Catalysed by homoserine kinase: SU5_0640.
5) O-Phospho-L-homoserine => L-Threonine. O-Phospho-L-homoserine + H2O <=> L-Threonine + Orthophosphate (R01466, EC 4.2.3.1). Catalysed by threonine synthase: SU5_0641.

[Serine biosynthesis, glycerate-3P => serine (module M00020, complete in this genome)]
1) 3-Phospho-D-glycerate <=> 3-Phosphonooxypyruvate. 3-Phospho-D-glycerate + NAD+ <=> 3-Phosphonooxypyruvate + NADH + H+ (R01513, EC 1.1.1.95). Catalysed by D-3-phosphoglycerate dehydrogenase / 2-oxoglutarate reductase: SU5_03563.
2) 3-Phosphonooxypyruvate <=> O-Phospho-L-serine. O-Phospho-L-serine + 2-Oxoglutarate <=> 3-Phosphonooxypyruvate + L-Glutamate (R04173, EC 2.6.1.52). Catalysed by phosphoserine aminotransferase: SU5_01606.
3) O-Phospho-L-serine => L-Serine. O-Phospho-L-serine + H2O <=> L-Serine + Orthophosphate (R00582, EC 3.1.3.3). Catalysed by phosphoserine phosphatase: SU5_0617.

[Glycine cleavage system (module M00621, complete in this genome)]
1) Glycine + Lipoylprotein <=> [Protein]-S8-aminomethyldihydrolipoyllysine + CO2 (R03425, EC 1.4.4.2). Catalysed by glycine cleavage system P protein (glycine dehydrogenase): SU5_03554.
2) [Protein]-S8-aminomethyldihydrolipoyllysine + Tetrahydrofolate <=> Dihydrolipoylprotein + 5,10-Methylenetetrahydrofolate + Ammonia (R04125, EC 2.1.2.10). Catalysed by glycine cleavage system T protein (aminomethyltransferase): SU5_03556.
3) Dihydrolipoylprotein => Lipoylprotein. Dihydrolipoylprotein + NAD+ <=> Lipoylprotein + NADH + H+ (R03815, EC 1.8.1.4). Catalysed by dihydrolipoyl dehydrogenase: SU5_0789.
4) From the substrate of step 2: Glycine + Tetrahydrofolate => Ammonia + 5,10-Methylenetetrahydrofolate. Glycine + Tetrahydrofolate + NAD+ <=> 5,10-Methylenetetrahydrofolate + Ammonia + CO2 + NADH + H+ (R01221, EC 1.4.1.27). Catalysed by glycine cleavage system P protein (glycine dehydrogenase): SU5_03554; dihydrolipoyl dehydrogenase: SU5_0789; glycine cleavage system T protein (aminomethyltransferase): SU5_03556; glycine cleavage system H protein: SU5_03555.

[Further reactions]
Glycine <=> L-Serine. 5,10-Methylenetetrahydrofolate + Glycine + H2O <=> Tetrahydrofolate + L-Serine (R00945, EC 2.1.2.1). Catalysed by glycine hydroxymethyltransferase: SU5_03152.
L-Serine => Pyruvate. L-Serine <=> Pyruvate + Ammonia (R00220, EC 4.3.1.17, 4.3.1.19). Catalysed by L-serine dehydratase: SU5_02429, SU5_02788, SU5_03460, SU5_03734; threonine dehydratase: SU5_023, SU5_03738.
L-Threonine <=> Glycine. L-Threonine <=> Glycine + Acetaldehyde (R00751, EC 4.1.2.48). Catalysed by threonine aldolase: SU5_01565.
Glycine <=> L-2-Amino-3-oxobutanoic acid. Acetyl-CoA + Glycine <=> CoA + L-2-Amino-3-oxobutanoic acid (R00371, EC 2.3.1.29). Catalysed by glycine C-acetyltransferase: SU5_04186.
Glycine <=> L-Allothreonine. L-Allothreonine <=> Glycine + Acetaldehyde (R06171, EC 4.1.2.48). Catalysed by threonine aldolase: SU5_01565.
L-Allothreonine => L-2-Amino-3-oxobutanoic acid. L-Allothreonine + NADP+ <=> L-2-Amino-3-oxobutanoic acid + NADPH + H+ (R10851, EC 1.1.1.381). Catalysed by 3-hydroxy acid dehydrogenase / malonic semialdehyde reductase: SU5_02121.
L-Threonine => 2-Oxobutanoate. L-Threonine <=> 2-Oxobutanoate + Ammonia (R00996, EC 4.3.1.19). Catalysed by threonine dehydratase: SU5_023, SU5_03738.
L-Threonine => L-2-Amino-3-oxobutanoic acid. L-Threonine + NAD+ <=> L-2-Amino-3-oxobutanoic acid + NADH + H+ (R01465, EC 1.1.1.103). Catalysed by threonine 3-dehydrogenase: SU5_04185.
L-Serine <=> D-Serine (R00589, EC 5.1.1.10). Catalysed by amino-acid racemase: SU5_03504.
D-Serine <=> Pyruvate. D-Serine <=> Pyruvate + Ammonia (R00221, EC 4.3.1.18). Catalysed by D-serine dehydratase: SU5_04280.
L-Serine => Phosphatidylserine. CDP-diacylglycerol + L-Serine <=> CMP + Phosphatidylserine (R01800, EC 2.7.8.8). Catalysed by CDP-diacylglycerol---serine O-phosphatidyltransferase: SU5_03195.
L-Serine => L-Tryptophan. L-Serine + Indoleglycerol phosphate <=> L-Tryptophan + D-Glyceraldehyde 3-phosphate + H2O (R02722, EC 4.2.1.20). Catalysed by tryptophan synthase alpha chain: SU5_02335; tryptophan synthase beta chain: SU5_02334.
D-Glycerate <=> Hydroxypyruvate. D-Glycerate + NAD+ <=> Hydroxypyruvate + NADH + H+ (R01388, EC 1.1.1.81). Catalysed by glyoxylate/hydroxypyruvate/2-ketogluconate reductase: SU5_04122; glyoxylate/hydroxypyruvate reductase: SU5_01763.
D-Glycerate <=> Hydroxypyruvate. D-Glycerate + NADP+ <=> Hydroxypyruvate + NADPH + H+ (R01392, EC 1.1.1.79, 1.1.1.81). Catalysed by glyoxylate/hydroxypyruvate/2-ketogluconate reductase: SU5_04122; glyoxylate/hydroxypyruvate reductase: SU5_01763.
D-Glycerate => 2-Phospho-D-glycerate. D-Glycerate + ATP <=> 2-Phospho-D-glycerate + ADP (R08572, EC 2.7.1.165). Catalysed by glycerate 2-kinase: SU5_01218, SU5_03449, SU5_03740.
2-Phospho-D-glycerate <=> 3-Phospho-D-glycerate (R01518, EC 5.4.2.11, 5.4.2.12). Catalysed by 2,3-bisphosphoglycerate-dependent phosphoglycerate mutase: SU5_01444; 2,3-bisphosphoglycerate-independent phosphoglycerate mutase: SU5_04181; 2,3-bisphosphoglycerate-dependent phosphoglycerate mutase: SU5_0624.

[Compounds on the reference map, across all species]
CO2; Ammonia; Pyruvate; Glycine; Glyoxylate; L-Aspartate; L-Serine; L-Tryptophan; L-Cysteine; Tetrahydrofolate; 2-Oxobutanoate; Choline; 5,10-Methylenetetrahydrofolate; Hydroxypyruvate; L-Threonine; 3-Phospho-D-glycerate; Sarcosine; D-Glycerate; L-Homoserine; Creatine; 5-Aminolevulinate; L-Aspartate 4-semialdehyde; Methylglyoxal; Betaine aldehyde; Guanidinoacetate; 2-Phospho-D-glycerate; Betaine; D-Serine; 1,3-Diaminopropane; O-Phospho-L-serine; N,N-Dimethylglycine; O-Phospho-L-homoserine; [Protein]-S8-aminomethyldihydrolipoyllysine; Aminoacetone; Lipoylprotein; L-Cystathionine; Phosphatidylserine; Dihydrolipoylprotein; 4-Phospho-L-aspartate; (R)-1-Aminopropan-2-ol; 3-Phosphonooxypyruvate; L-2,4-Diaminobutanoate; L-2-Amino-3-oxobutanoic acid; L-Allothreonine; Ectoine; N(gamma)-Acetyldiaminobutyrate; 5-Hydroxyectoine; N(alpha)-Acetyl-L-2,4-diaminobutyrate

[Modules complete in this genome]
Serine biosynthesis, glycerate-3P => serine (M00020)
Threonine biosynthesis, aspartate => homoserine => threonine (M00018)
Glycine cleavage system (M00621)

[Related pathways]
Glycolysis / Gluconeogenesis; Citrate cycle (TCA cycle); Purine metabolism; Alanine, aspartate and glutamate metabolism; Cysteine and methionine metabolism; Valine, leucine and isoleucine biosynthesis; Lysine biosynthesis; Arginine and proline metabolism; Cyanoamino acid metabolism; D-Amino acid metabolism; Glycerophospholipid metabolism; Sphingolipid metabolism; Pyruvate metabolism; Glyoxylate and dicarboxylate metabolism; Propanoate metabolism; Methane metabolism; Porphyrin metabolism; Sulfur metabolism
